# Metabolic pathways - Yersinia rohdei (part 5 of 9)
KEGG pathway yro01100
Organism: Yersinia rohdei (Prokaryotes > Bacteria > Enterobacteria > Yersinia)
Genes are placed on KEGG's reference pathway by orthology. The organism may not use every step.

Reductive pentose phosphate cycle (Calvin cycle) (module M00165, partly present):
(7) D-Fructose 6-phosphate + D-Glyceraldehyde 3-phosphate <=> D-Erythrose 4-phosphate + D-Xylulose 5-phosphate. Reaction R01067 (tkt, CH64_3436, CH64_3437), as in step 8 of module M00004.
(8) D-Erythrose 4-phosphate + Glycerone phosphate <=> Sedoheptulose 1,7-bisphosphate. Sedoheptulose 1,7-bisphosphate <=> Glycerone phosphate + D-Erythrose 4-phosphate (R01829, EC 4.1.2.13). Catalysed by fructose-bisphosphate aldolase, class II: fbaA.
(9) From the product of step 7: D-Erythrose 4-phosphate + D-Fructose 6-phosphate <=> Sedoheptulose 7-phosphate + D-Glyceraldehyde 3-phosphate. Reaction R08575 (tal), as in step 7 of module M00004.
(10) From the product of step 8: Sedoheptulose 1,7-bisphosphate <=> Sedoheptulose 7-phosphate. Reaction R01845. No gene is listed for this step.
(11) Sedoheptulose 7-phosphate + D-Glyceraldehyde 3-phosphate <=> D-Ribose 5-phosphate + D-Xylulose 5-phosphate. Reaction R01641 (tkt, CH64_3436, CH64_3437), as in step 6 of module M00004.
(12) D-Ribose 5-phosphate <=> D-Ribulose 5-phosphate. Reaction R01056 (rpiA), as in step 5 of module M00004.
(13) From the product of step 11: D-Xylulose 5-phosphate <=> D-Ribulose 5-phosphate. Reaction R01529 (rpe), as in step 4 of module M00004.
(14) D-Ribulose 5-phosphate <=> D-Ribulose 1,5-bisphosphate. ATP + D-Ribulose 5-phosphate <=> ADP + D-Ribulose 1,5-bisphosphate (R01523, EC 2.7.1.19). Catalysed by phosphoribulokinase: CH64_2369.

Reductive citrate cycle (Arnon-Buchanan cycle) (module M00173, partly present):
(1) Acetyl-CoA <=> Pyruvate. Reaction R01196 (nifJ), as in the alternative to steps 1-3 of module M00307. Alternatively: Reaction R10866 (nifJ), as in the alternative to steps 1-3 of module M00307.
(2) Pyruvate <=> Phosphoenolpyruvate. ATP + Pyruvate + H2O <=> AMP + Phosphoenolpyruvate + Orthophosphate (R00199, EC 2.7.9.2). Catalysed by pyruvate, water dikinase: ppsA (CH64_723).
(3) Phosphoenolpyruvate <=> Oxaloacetate. Orthophosphate + Oxaloacetate <=> H2O + Phosphoenolpyruvate + CO2 (R00345, EC 4.1.1.31). Catalysed by phosphoenolpyruvate carboxylase: CH64_2704.
(4) Oxaloacetate <=> (S)-Malate. Reaction R00342 (mdh), as in step 10 of module M00009.
(5) (S)-Malate <=> Fumarate. Reaction R01082 (CH64_1333, CH64_3426, fumC), as in step 9 of module M00009.
(6) Fumarate <=> Succinate. Reaction R02164 (sdhA, sdhB, sdhC, sdhD, frdA, frdB, frdC, frdD), as in step 8 of module M00009.
(7) Succinate <=> Succinyl-CoA. Reaction R00405 (sucD, sucC), as in step 7 of module M00009.
(8) Succinyl-CoA <=> 2-Oxoglutarate. Reaction R01197. No gene is listed for this step.
(9) 2-Oxoglutarate <=> Isocitrate. Reaction R00267 (icd), as in step 3 of module M00009.
(10) Isocitrate <=> cis-Aconitate. Reaction R01900 (acnA, acnB), as in step 2 of module M00009.
(11) cis-Aconitate <=> Citrate. Reaction R01325 (acnA, acnB), as in step 2 of module M00009.
(12) Citrate <=> (3S)-Citryl-CoA. Reaction R01322. No gene is listed for this step.
(13) (3S)-Citryl-CoA <=> Oxaloacetate + Acetyl-CoA. Reaction R00354. No gene is listed for this step.

Methylaspartate cycle (module M00740, partly present):
(1) Oxaloacetate + Acetyl-CoA <=> Citrate. Reaction R00351 (gltA), as in step 1 of module M00009.
(2) Citrate <=> cis-Aconitate. Reaction R01325 (acnA, acnB), as in step 2 of module M00009.
(3) cis-Aconitate <=> Isocitrate. Reaction R01900 (acnA, acnB), as in step 2 of module M00009.
(4) Isocitrate <=> Oxalosuccinate. Reaction R01899 (icd), as in step 3 of module M00009.
(5) Oxalosuccinate <=> 2-Oxoglutarate. Reaction R00268 (icd), as in step 3 of module M00009.
(6) 2-Oxoglutarate <=> L-Glutamate. L-Glutamate + NADP+ + H2O <=> 2-Oxoglutarate + Ammonia + NADPH + H+ (R00248, EC 1.4.1.13, 1.4.1.4). Catalysed by glutamate dehydrogenase (NADP+): CH64_2457; glutamate synthase (NADPH) large chain: CH64_2170; glutamate synthase (NADPH) small chain: CH64_2171.
(7) L-Glutamate <=> L-threo-3-Methylaspartate. L-threo-3-Methylaspartate <=> L-Glutamate (R00262, EC 5.4.99.1). Catalysed by methylaspartate mutase sigma subunit: mamA (CH64_1337); methylaspartate mutase epsilon subunit: CH64_1339.
(8) L-threo-3-Methylaspartate <=> Mesaconate. L-threo-3-Methylaspartate <=> Mesaconate + Ammonia (R03696, EC 4.3.1.2). Catalysed by methylaspartate ammonia-lyase: CH64_1340.
(9) Mesaconate <=> 2-Methylfumaryl-CoA. Reaction R10904. No gene is listed for this step.
(10) 2-Methylfumaryl-CoA <=> L-erythro-3-Methylmalyl-CoA. Reaction R05076. No gene is listed for this step.
(11) L-erythro-3-Methylmalyl-CoA <=> Glyoxylate. Reaction R00934. No gene is listed for this step.
(12) Glyoxylate + Acetyl-CoA <=> L-Malyl-CoA. Reaction R00473. No gene is listed for this step.
(13) L-Malyl-CoA <=> (S)-Malate. Reaction R10612. No gene is listed for this step.
(14) (S)-Malate <=> Oxaloacetate. Reaction R00342 (mdh), as in step 10 of module M00009.

C5 isoprenoid biosynthesis, non-mevalonate pathway (module M00096, partly present):
(1) D-Glyceraldehyde 3-phosphate + Pyruvate <=> 1-Deoxy-D-xylulose 5-phosphate. Pyruvate + D-Glyceraldehyde 3-phosphate <=> 1-Deoxy-D-xylulose 5-phosphate + CO2 (R05636, EC 2.2.1.7). Catalysed by 1-deoxy-D-xylulose-5-phosphate synthase: dxs (CH64_3559).
(2) 1-Deoxy-D-xylulose 5-phosphate <=> 2-C-Methyl-D-erythritol 4-phosphate. 2-C-Methyl-D-erythritol 4-phosphate + NADP+ <=> 1-Deoxy-D-xylulose 5-phosphate + NADPH + H+ (R05688, EC 1.1.1.267). Catalysed by 1-deoxy-D-xylulose-5-phosphate reductoisomerase: dxr (CH64_1669).
(3) 2-C-Methyl-D-erythritol 4-phosphate <=> 4-(Cytidine 5'-diphospho)-2-C-methyl-D-erythritol. 2-C-Methyl-D-erythritol 4-phosphate + CTP <=> 4-(Cytidine 5'-diphospho)-2-C-methyl-D-erythritol + Diphosphate (R05633, EC 2.7.7.60). Catalysed by 2-C-methyl-D-erythritol 4-phosphate cytidylyltransferase: ispD (CH64_3383).
(4) 4-(Cytidine 5'-diphospho)-2-C-methyl-D-erythritol <=> 2-Phospho-4-(cytidine 5'-diphospho)-2-C-methyl-D-erythritol. 4-(Cytidine 5'-diphospho)-2-C-methyl-D-erythritol + ATP <=> 2-Phospho-4-(cytidine 5'-diphospho)-2-C-methyl-D-erythritol + ADP (R05634, EC 2.7.1.148). Catalysed by 4-diphosphocytidyl-2-C-methyl-D-erythritol kinase: ispE (CH64_369).
(5) 2-Phospho-4-(cytidine 5'-diphospho)-2-C-methyl-D-erythritol <=> 2-C-Methyl-D-erythritol 2,4-cyclodiphosphate. 2-Phospho-4-(cytidine 5'-diphospho)-2-C-methyl-D-erythritol <=> 2-C-Methyl-D-erythritol 2,4-cyclodiphosphate + CMP (R05637, EC 4.6.1.12). Catalysed by 2-C-methyl-D-erythritol 2,4-cyclodiphosphate synthase: ispF (CH64_3384).
(6) 2-C-Methyl-D-erythritol 2,4-cyclodiphosphate <=> 1-Hydroxy-2-methyl-2-butenyl 4-diphosphate. 2-C-Methyl-D-erythritol 2,4-cyclodiphosphate + 2 Reduced ferredoxin <=> 1-Hydroxy-2-methyl-2-butenyl 4-diphosphate + H2O + 2 Oxidized ferredoxin (R08689, EC 1.17.7.1). Catalysed by (E)-4-hydroxy-3-methylbut-2-enyl-diphosphate synthase: ispG (CH64_1462). Alternatively: 1-Hydroxy-2-methyl-2-butenyl 4-diphosphate + H2O + Oxidized flavodoxin <=> 2-C-Methyl-D-erythritol 2,4-cyclodiphosphate + Reduced flavodoxin (R10859, EC 1.17.7.3). Catalysed by (E)-4-hydroxy-3-methylbut-2-enyl-diphosphate synthase: ispG.
(7) 1-Hydroxy-2-methyl-2-butenyl 4-diphosphate <=> Isopentenyl diphosphate. 1-Hydroxy-2-methyl-2-butenyl 4-diphosphate + 2 Reduced ferredoxin + 2 H+ <=> Isopentenyl diphosphate + 2 Oxidized ferredoxin + H2O (R05884, EC 1.17.7.4). Catalysed by 4-hydroxy-3-methylbut-2-en-1-yl diphosphate reductase: ispH (CH64_3240).
(8) Isopentenyl diphosphate <=> Dimethylallyl diphosphate. Reaction R01123. No gene is listed for this step.

Pimeloyl-ACP biosynthesis, BioC-BioH pathway, malonyl-ACP => pimeloyl-ACP (module M00572, partly present):
(1) Malonyl-[acyl-carrier protein] <=> Malonyl-[acp] methyl ester. S-Adenosyl-L-methionine + Malonyl-[acyl-carrier protein] <=> S-Adenosyl-L-homocysteine + Malonyl-[acp] methyl ester (R09543, EC 2.1.1.197). Catalysed by malonyl-CoA O-methyltransferase: bioC (CH64_3828).
(2) Malonyl-[acp] methyl ester <=> 3-Ketoglutaryl-[acp] methyl ester. Malonyl-[acp] methyl ester + Malonyl-[acyl-carrier protein] <=> 3-Ketoglutaryl-[acp] methyl ester + CO2 + Acyl-carrier protein (R10115, EC 2.3.1.179, 2.3.1.41). Catalysed by 3-oxoacyl-[acyl-carrier-protein] synthase I: fabB, CH64_1622; 3-oxoacyl-[acyl-carrier-protein] synthase II: CH64_1619, CH64_3407, fabF.
(3) 3-Ketoglutaryl-[acp] methyl ester <=> 3-Hydroxyglutaryl-[acp] methyl ester. 3-Ketoglutaryl-[acp] methyl ester + NADPH + H+ <=> 3-Hydroxyglutaryl-[acp] methyl ester + NADP+ (R10116, EC 1.1.1.100). Catalysed by 3-oxoacyl-[acyl-carrier protein] reductase: CH64_1620, CH64_294, CH64_3410, fabG.
(4) 3-Hydroxyglutaryl-[acp] methyl ester <=> Enoylglutaryl-[acp] methyl ester. 3-Hydroxyglutaryl-[acp] methyl ester <=> Enoylglutaryl-[acp] methyl ester + H2O (R10117, EC 4.2.1.59). Catalysed by 3-hydroxyacyl-[acyl-carrier-protein] dehydratase: fabZ.
(5) Enoylglutaryl-[acp] methyl ester <=> Glutaryl-[acp] methyl ester. Reaction R10118. No gene is listed for this step.
(6) Glutaryl-[acp] methyl ester <=> 3-Ketopimeloyl-[acp] methyl ester. Glutaryl-[acp] methyl ester + Malonyl-[acyl-carrier protein] <=> 3-Ketopimeloyl-[acp] methyl ester + CO2 + Acyl-carrier protein (R10119, EC 2.3.1.179, 2.3.1.41). Catalysed by 3-oxoacyl-[acyl-carrier-protein] synthase I: fabB, CH64_1622; 3-oxoacyl-[acyl-carrier-protein] synthase II: CH64_1619, CH64_3407, fabF.
(7) 3-Ketopimeloyl-[acp] methyl ester <=> 3-Hydroxypimeloyl-[acp] methyl ester. 3-Ketopimeloyl-[acp] methyl ester + NADPH + H+ <=> 3-Hydroxypimeloyl-[acp] methyl ester + NADP+ (R10120, EC 1.1.1.100). Catalysed by 3-oxoacyl-[acyl-carrier protein] reductase: CH64_1620, CH64_294, CH64_3410, fabG.
(8) 3-Hydroxypimeloyl-[acp] methyl ester <=> Enoylpimeloyl-[acp] methyl ester. 3-Hydroxypimeloyl-[acp] methyl ester <=> Enoylpimeloyl-[acp] methyl ester + H2O (R10121, EC 4.2.1.59). Catalysed by 3-hydroxyacyl-[acyl-carrier-protein] dehydratase: fabZ.
(9) Enoylpimeloyl-[acp] methyl ester <=> Pimeloyl-[acyl-carrier protein] methyl ester. Reaction R10122. No gene is listed for this step.
(10) Pimeloyl-[acyl-carrier protein] methyl ester <=> Pimeloyl-[acyl-carrier protein]. Pimeloyl-[acyl-carrier protein] methyl ester + H2O <=> Pimeloyl-[acyl-carrier protein] + Methanol (R09725, EC 3.1.1.85). Catalysed by pimeloyl-[acyl-carrier protein] methyl ester esterase: bioH (CH64_2412).

Cobalamin biosynthesis, aerobic, uroporphyrinogen III => precorrin 2 => cobyrinate a,c-diamide (module M00925, partly present):
(1) Uroporphyrinogen III <=> Precorrin 2. Reaction R03194 (cobA, CH64_2776), as in step 6 of module M00846.
(2) Precorrin 2 <=> Precorrin 3A. S-Adenosyl-L-methionine + Precorrin 2 <=> S-Adenosyl-L-homocysteine + Precorrin 3A + H+ (R03948, EC 2.1.1.130). Catalysed by precorrin-2/cobalt-factor-2 C20-methyltransferase: cobI.
(3) Precorrin 3A <=> Precorrin 3B. Reaction R05217. No gene is listed for this step.
(4) Precorrin 3B <=> Precorrin 4. S-Adenosyl-L-methionine + Precorrin 3B <=> S-Adenosyl-L-homocysteine + Precorrin 4 (R05180, EC 2.1.1.131). Catalysed by precorrin-3B C17-methyltransferase / cobalt-factor III methyltransferase: cbiH.
(5) Precorrin 4 <=> Precorrin 5. S-Adenosyl-L-methionine + Precorrin 4 <=> S-Adenosyl-L-homocysteine + Precorrin 5 (R05181, EC 2.1.1.133). Catalysed by precorrin-4/cobalt-precorrin-4 C11-methyltransferase: cobM.
(6) Precorrin 5 <=> Precorrin 6X. Reaction R05219. No gene is listed for this step.
(7) Precorrin 6X <=> Precorrin 6Y. Precorrin 6Y + NADP+ <=> Precorrin 6X + NADPH + H+ (R05150, EC 1.3.1.54). Catalysed by precorrin-6A/cobalt-precorrin-6A reductase: cobK.
(8) Precorrin 6Y <=> Precorrin 8X. Reaction R05149. No gene is listed for this step.
(9) Precorrin 8X <=> Hydrogenobyrinate (R05177, EC 5.4.99.61). Catalysed by precorrin-8X/cobalt-precorrin-8 methylmutase: cbiC.
(10) Hydrogenobyrinate <=> Hydrogenobyrinate a,c diamide. Hydrogenobyrinate + 2 L-Glutamine + 2 ATP + 2 H2O <=> Hydrogenobyrinate a,c diamide + 2 Orthophosphate + 2 L-Glutamate + 2 ADP (R05224, EC 6.3.5.9). Catalysed by cobyrinic acid a,c-diamide synthase: cobB.
(11) Hydrogenobyrinate a,c diamide <=> Cob(II)yrinate a,c diamide. Reaction R05227. No gene is listed for this step.

Methylcitrate cycle (module M00982, partly present):
(1) Oxaloacetate + Propanoyl-CoA <=> 2-Methylcitrate. Reaction R00931. No gene is listed for this step.
(2) 2-Methylcitrate <=> 2-Methyl-trans-aconitate. Reaction R11263. No gene is listed for this step.
(3) 2-Methyl-trans-aconitate <=> (Z)-But-2-ene-1,2,3-tricarboxylate. Reaction R11264. No gene is listed for this step.
(4) (Z)-But-2-ene-1,2,3-tricarboxylate <=> (2S,3R)-3-Hydroxybutane-1,2,3-tricarboxylate. (2S,3R)-3-Hydroxybutane-1,2,3-tricarboxylate <=> (Z)-But-2-ene-1,2,3-tricarboxylate + H2O (R04425, EC 4.2.1.99). Catalysed by aconitate hydratase 2 / 2-methylisocitrate dehydratase: acnB; aconitate hydratase A / 2-methylisocitrate dehydratase: acnA.
(5) (2S,3R)-3-Hydroxybutane-1,2,3-tricarboxylate <=> Succinate. (2S,3R)-3-Hydroxybutane-1,2,3-tricarboxylate <=> Pyruvate + Succinate (R00409, EC 4.1.3.30). Catalysed by isocitrate/methylisocitrate lyase: aceA.
(6) Succinate <=> Fumarate. Reaction R02164 (sdhA, sdhB, sdhC, sdhD, frdA, frdB, frdC, frdD), as in step 8 of module M00009.
(7) Fumarate <=> (S)-Malate. Reaction R01082 (CH64_1333, CH64_3426, fumC), as in step 9 of module M00009.
(8) (S)-Malate <=> Oxaloacetate. Reaction R00342 (mdh), as in step 10 of module M00009.

Cysteine biosynthesis, methionine => cysteine (module M00609, partly present):
(1) L-Methionine <=> S-Adenosyl-L-methionine. Reaction R00177 (metK), as in step 1 of module M00034.
(2) S-Adenosyl-L-methionine <=> S-Adenosyl-L-homocysteine. Reaction R10404. No gene is listed for this step.
(3) S-Adenosyl-L-homocysteine <=> S-Ribosyl-L-homocysteine. S-Adenosyl-L-homocysteine + H2O <=> S-Ribosyl-L-homocysteine + Adenine (R00194, EC 3.2.2.9). Catalysed by adenosylhomocysteine nucleosidase: mtnN.
(4) S-Ribosyl-L-homocysteine <=> L-Homocysteine. S-Ribosyl-L-homocysteine <=> (S)-4,5-Dihydroxypentane-2,3-dione + L-Homocysteine (R01291, EC 4.4.1.21). Catalysed by S-ribosylhomocysteine lyase: luxS (CH64_3454).
(5) L-Homocysteine <=> L-Cystathionine. Reaction R10305. No gene is listed for this step.
(6) L-Cystathionine <=> L-Cysteine. Reaction R01001 (CH64_1105), as in step 2 of module M00338.

Adenine ribonucleotide degradation, AMP => Urate (module M00958, partly present):
(1) AMP <=> IMP. Reaction R00181. No gene is listed for this step.
(2) IMP <=> Inosine. IMP + H2O <=> Inosine + Orthophosphate (R01126, EC 3.1.3.5, 3.1.3.-). Catalysed by 5'-nucleotidase: CH64_3744; 5'/3'-nucleotidase: surE (CH64_3386); 5'-nucleotidase / UDP-sugar diphosphatase: CH64_3631; GMP/IMP 5'-nucleotidase: CH64_2401.
(3) From the substrate of step 1: AMP <=> Adenosine. AMP + H2O <=> Adenosine + Orthophosphate (R00183, EC 3.1.3.5). Catalysed by 5'-nucleotidase: CH64_3744; 5'/3'-nucleotidase: surE; 5'-nucleotidase / UDP-sugar diphosphatase: CH64_3631.
(4) Adenosine <=> Inosine. Adenosine + H2O <=> Inosine + Ammonia (R01560, EC 3.5.4.4). Catalysed by adenosine deaminase: add (CH64_555); purine-nucleoside/S-methyl-5'-thioadenosine phosphorylase / adenosine deaminase: CH64_3471.
(5) Inosine <=> Hypoxanthine. Inosine + Orthophosphate <=> Hypoxanthine + alpha-D-Ribose 1-phosphate (R01863, EC 2.4.2.1). Catalysed by purine-nucleoside phosphorylase: deoD (CH64_3201); purine-nucleoside/S-methyl-5'-thioadenosine phosphorylase / adenosine deaminase: CH64_3471; purine/pyrimidine-nucleoside phosphorylase: CH64_3531.
(6) Hypoxanthine <=> Xanthine. Reaction R01768 or R01769. No gene is listed for this step.
(7) Xanthine <=> Urate. Reaction R02103 or R02107. No gene is listed for this step.

GABA (gamma-Aminobutyrate) shunt (module M00027, partly present):
(1) L-Glutamate <=> 4-Aminobutanoate. L-Glutamate <=> 4-Aminobutanoate + CO2 (R00261, EC 4.1.1.15). Catalysed by glutamate decarboxylase: CH64_2125, CH64_361.
(2) 4-Aminobutanoate <=> Succinate semialdehyde. Reaction R01648 or R10178. No gene is listed for this step.
(3) Succinate semialdehyde <=> Succinate. Succinate semialdehyde + NAD+ + H2O <=> Succinate + NADH + H+ (R00713, EC 1.2.1.16). Catalysed by succinate-semialdehyde dehydrogenase / glutarate-semialdehyde dehydrogenase: CH64_2222. Alternatively: Succinate semialdehyde + NADP+ + H2O <=> Succinate + NADPH + H+ (R00714, EC 1.2.1.16, 1.2.1.79). Catalysed by succinate-semialdehyde dehydrogenase / glutarate-semialdehyde dehydrogenase: CH64_2222.

Isoleucine biosynthesis, pyruvate => 2-oxobutanoate (module M00535, partly present):
(1) Pyruvate <=> (R)-2-Methylmalate. Reaction R07399. No gene is listed for this step.
(2) (R)-2-Methylmalate <=> 2-Methylmaleate. (R)-2-Methylmalate <=> 2-Methylmaleate + H2O (R03896, EC 4.2.1.35). Catalysed by 3-isopropylmalate/(R)-2-methylmalate dehydratase large subunit: leuC; 3-isopropylmalate/(R)-2-methylmalate dehydratase small subunit: leuD.
(3) 2-Methylmaleate <=> D-erythro-3-Methylmalate. 2-Methylmaleate + H2O <=> D-erythro-3-Methylmalate (R03898, EC 4.2.1.35). Catalysed by 3-isopropylmalate/(R)-2-methylmalate dehydratase large subunit: leuC; 3-isopropylmalate/(R)-2-methylmalate dehydratase small subunit: leuD.
(4) D-erythro-3-Methylmalate <=> 2-Oxobutanoate. 2-Oxobutanoate + CO2 + NADH + H+ <=> D-erythro-3-Methylmalate + NAD+ (R00994, EC 1.1.1.85). Catalysed by 3-isopropylmalate dehydrogenase: leuB.

C10-C20 isoprenoid biosynthesis, bacteria (module M00364, partly present):
(1) Dimethylallyl diphosphate + Isopentenyl diphosphate <=> Geranyl diphosphate. Dimethylallyl diphosphate + Isopentenyl diphosphate <=> Diphosphate + Geranyl diphosphate (R01658, EC 2.5.1.1). Catalysed by farnesyl diphosphate synthase: CH64_3560.
(2) Geranyl diphosphate + Isopentenyl diphosphate <=> trans,trans-Farnesyl diphosphate. Geranyl diphosphate + Isopentenyl diphosphate <=> Diphosphate + trans,trans-Farnesyl diphosphate (R02003, EC 2.5.1.10). Catalysed by farnesyl diphosphate synthase: CH64_3560.
(3) trans,trans-Farnesyl diphosphate + Isopentenyl diphosphate <=> Geranylgeranyl diphosphate. Reaction R02061. No gene is listed for this step.

Guanine ribonucleotide degradation, GMP => Urate (module M00959, partly present):
(1) GMP <=> Guanosine. GMP + H2O <=> Guanosine + Orthophosphate (R01227, EC 3.1.3.5, 3.1.3.-). Catalysed by 5'-nucleotidase: CH64_3744; 5'/3'-nucleotidase: surE; 5'-nucleotidase / UDP-sugar diphosphatase: CH64_3631; GMP/IMP 5'-nucleotidase: CH64_2401.
(2) Guanosine <=> Guanine. Guanosine + Orthophosphate <=> Guanine + alpha-D-Ribose 1-phosphate (R02147, EC 2.4.2.1). Catalysed by purine-nucleoside phosphorylase: deoD; purine-nucleoside/S-methyl-5'-thioadenosine phosphorylase / adenosine deaminase: CH64_3471; purine/pyrimidine-nucleoside phosphorylase: CH64_3531.
(3) Guanine <=> Xanthine. Reaction R01676. No gene is listed for this step.
(4) Xanthine <=> Urate. Reaction R02103 or R02107. No gene is listed for this step.

GDP-DDmanHep biosynthesis, sedoheptulose-7P => GDP-DDmanHep (module M01028, partly present):
(1) Sedoheptulose 7-phosphate <=> D-glycero-alpha-D-manno-Heptose 7-phosphate (R09769, EC 5.3.1.28). Catalysed by D-sedoheptulose 7-phosphate isomerase: gmhA.
(2) D-glycero-alpha-D-manno-Heptose 7-phosphate <=> D-glycero-alpha-D-manno-Heptose 1,7-bisphosphate. Reaction R09770. No gene is listed for this step.
(3) D-glycero-alpha-D-manno-Heptose 1,7-bisphosphate <=> D-glycero-alpha-D-manno-Heptose 1-phosphate. D-glycero-alpha-D-manno-Heptose 1,7-bisphosphate + H2O <=> D-glycero-alpha-D-manno-Heptose 1-phosphate + Orthophosphate (R09771, EC 3.1.3.83). Catalysed by D-glycero-D-manno-heptose 1,7-bisphosphate phosphatase: gmhB.
(4) D-glycero-alpha-D-manno-Heptose 1-phosphate <=> GDP-D-glycero-alpha-D-manno-heptose. Reaction R09772. No gene is listed for this step.

CDP-Abe biosynthesis, Glc-1P => CDP-Abe (module M01030, partly present):
(1) D-Glucose 1-phosphate <=> CDP-glucose. CTP + D-Glucose 1-phosphate <=> Diphosphate + CDP-glucose (R00956, EC 2.7.7.33). Catalysed by glucose-1-phosphate cytidylyltransferase: rfbF (CH64_2965).
(2) CDP-glucose <=> CDP-4-dehydro-6-deoxy-D-glucose. CDP-glucose <=> CDP-4-dehydro-6-deoxy-D-glucose + H2O (R02426, EC 4.2.1.45). Catalysed by CDP-glucose 4,6-dehydratase: rfbG (CH64_2962).
(3) CDP-4-dehydro-6-deoxy-D-glucose <=> CDP-4-dehydro-3,6-dideoxy-D-glucose. Reaction R03391 or R03392. No gene is listed for this step.
(4) CDP-4-dehydro-3,6-dideoxy-D-glucose <=> CDP-abequose. Reaction R08711. No gene is listed for this step.

Further reactions:
- 3-Oxopropanoate <=> 3-Hydroxypropanoate. 3-Hydroxypropanoate + NADP+ <=> 3-Oxopropanoate + NADPH + H+ (R09289, EC 1.1.1.-). Catalysed by 3-hydroxy acid dehydrogenase / malonic semialdehyde reductase: ydfG (CH64_576).
- 3-Hydroxypropionyl-CoA <=> Propenoyl-CoA. 3-Hydroxypropionyl-CoA <=> Propenoyl-CoA + H2O (R03045, EC 4.2.1.17). Catalysed by 3-hydroxyacyl-CoA dehydrogenase / enoyl-CoA hydratase / 3-hydroxybutyryl-CoA epimerase: fadJ; 3-hydroxyacyl-CoA dehydrogenase / enoyl-CoA hydratase / 3-hydroxybutyryl-CoA epimerase / enoyl-CoA isomerase: fadB.
- Propenoyl-CoA <=> Propanoyl-CoA. Propanoyl-CoA + NADP+ <=> Propenoyl-CoA + NADPH + H+ (R00919, EC 1.3.1.-). Catalysed by acrylyl-CoA reductase (NADPH): CH64_2236.
- (R)-Methylmalonyl-CoA <=> Succinyl-CoA (R00833, EC 5.4.99.2). Catalysed by methylmalonyl-CoA mutase: CH64_765.
- 2-Hydroxymuconate <=> gamma-Oxalocrotonate (R03966, EC 5.3.2.6). Catalysed by 4-oxalocrotonate tautomerase: dmpI (CH64_2468).
- Acetaldehyde <=> Acetyl-CoA. Acetaldehyde + CoA + NAD+ <=> Acetyl-CoA + NADH + H+ (R00228, EC 1.2.1.10). Catalysed by acetaldehyde dehydrogenase / alcohol dehydrogenase: CH64_473.
- 2-Hydroxy-5-methyl-cis,cis-muconate <=> 2-Oxo-5-methyl-cis-muconate (R05389, EC 5.3.2.6). Catalysed by 4-oxalocrotonate tautomerase: dmpI.
- 3-Oxo-OPC8-CoA <=> OPC6-CoA. OPC6-CoA + Acetyl-CoA <=> CoA + 3-Oxo-OPC8-CoA (R07891, EC 2.3.1.16). Catalysed by acetyl-CoA acyltransferase: fadI, fadA.
- 3-Oxo-OPC6-CoA <=> OPC4-CoA. OPC4-CoA + Acetyl-CoA <=> CoA + 3-Oxo-OPC6-CoA (R07895, EC 2.3.1.16). Catalysed by acetyl-CoA acyltransferase: fadI, fadA.
- 3-Oxo-OPC4-CoA <=> (+)-7-Isojasmonic acid CoA. (+)-7-Isojasmonic acid CoA + Acetyl-CoA <=> CoA + 3-Oxo-OPC4-CoA (R07899, EC 2.3.1.16). Catalysed by acetyl-CoA acyltransferase: fadI, fadA.
- trans-Anhydromevalonate 5-phosphate <=> Isopentenyl phosphate. trans-Anhydromevalonate 5-phosphate <=> Isopentenyl phosphate + CO2 (R12895, EC 4.1.1.126). Catalysed by flavin prenyltransferase: CH64_1226.
- 5-Oxopentanoate <=> Glutarate. 5-Oxopentanoate + NAD+ + H2O <=> Glutarate + NADH + H+ (R02401, EC 1.2.1.20). Catalysed by succinate-semialdehyde dehydrogenase / glutarate-semialdehyde dehydrogenase: CH64_2222.
- L-Lysine <=> D-Lysine (R00460, EC 5.1.1.10). Catalysed by amino-acid racemase: CH64_1253.
- 2-Oxoadipate <=> (R)-2-Hydroxyglutarate. 2-Oxoadipate + Oxygen <=> (R)-2-Hydroxyglutarate + CO2 (R13011, EC 1.13.11.93). Catalysed by 2-oxoadipate dioxygenase/decarboxylase: CH64_1026.
- (R)-2-Hydroxyglutarate <=> 2-Oxoglutarate (R13036, EC 1.1.-.-). Catalysed by (R)-2-hydroxyglutarate dehydrogenase: CH64_721.
- Hydroxypyruvate <=> D-Glycerate. D-Glycerate + NAD+ <=> Hydroxypyruvate + NADH + H+ (R01388, EC 1.1.1.81). Catalysed by glyoxylate/hydroxypyruvate/2-ketogluconate reductase: ghrB (CH64_2535); glyoxylate/hydroxypyruvate reductase: CH64_382.
- D-Glycerate <=> 2-Phospho-D-glycerate. D-Glycerate + ATP <=> 2-Phospho-D-glycerate + ADP (R08572, EC 2.7.1.165). Catalysed by glycerate 2-kinase: CH64_2974.
- 2-Phosphoglycolate <=> Glycolate. 2-Phosphoglycolate + H2O <=> Glycolate + Orthophosphate (R01334, EC 3.1.3.18). Catalysed by phosphoglycolate phosphatase: gph (CH64_2386).
- Hydroxypyruvate <=> D-Glycerate. D-Glycerate + NADP+ <=> Hydroxypyruvate + NADPH + H+ (R01392, EC 1.1.1.79, 1.1.1.81). Catalysed by glyoxylate/hydroxypyruvate/2-ketogluconate reductase: ghrB; glyoxylate/hydroxypyruvate reductase: CH64_382.
- Uridine <=> alpha-D-Ribose 1-phosphate. Uridine + Orthophosphate <=> Uracil + alpha-D-Ribose 1-phosphate (R01876, EC 2.4.2.2, 2.4.2.3). Catalysed by uridine phosphorylase: udp (CH64_2842); purine/pyrimidine-nucleoside phosphorylase: CH64_3531.
- D-Xylulose <=> D-Xylulose 5-phosphate. ATP + D-Xylulose <=> ADP + D-Xylulose 5-phosphate (R01639, EC 2.7.1.17). Catalysed by xylulokinase: xylB (CH64_2502).
- trans-Cinnamate <=> cis-3-(3-Carboxyethenyl)-3,5-cyclohexadiene-1,2-diol. trans-Cinnamate + Oxygen + NADH + H+ <=> cis-3-(3-Carboxyethenyl)-3,5-cyclohexadiene-1,2-diol + NAD+ (R06783, EC 1.14.12.19). Catalysed by 3-phenylpropionate/trans-cinnamate dioxygenase ferredoxin reductase component: CH64_1873.
- 5-Carboxy-2-pentenoyl-CoA <=> (3S)-3-Hydroxyadipyl-CoA. 5-Carboxy-2-pentenoyl-CoA + H2O <=> (3S)-3-Hydroxyadipyl-CoA (R06942, EC 4.2.1.17). Catalysed by 3-hydroxyacyl-CoA dehydrogenase / enoyl-CoA hydratase / 3-hydroxybutyryl-CoA epimerase: fadJ; 3-hydroxyacyl-CoA dehydrogenase / enoyl-CoA hydratase / 3-hydroxybutyryl-CoA epimerase / enoyl-CoA isomerase: fadB.
- (3S)-3-Hydroxyadipyl-CoA <=> 3-Oxoadipyl-CoA. (3S)-3-Hydroxyadipyl-CoA + NAD+ <=> 3-Oxoadipyl-CoA + NADH + H+ (R06941, EC 1.1.1.35). Catalysed by 3-hydroxyacyl-CoA dehydrogenase / enoyl-CoA hydratase / 3-hydroxybutyryl-CoA epimerase: fadJ; 3-hydroxyacyl-CoA dehydrogenase / enoyl-CoA hydratase / 3-hydroxybutyryl-CoA epimerase / enoyl-CoA isomerase: fadB.
- 3-Oxoadipyl-CoA <=> Succinyl-CoA. Succinyl-CoA + Acetyl-CoA <=> CoA + 3-Oxoadipyl-CoA (R00829, EC 2.3.1.16). Catalysed by acetyl-CoA acyltransferase: fadI, fadA.
- 3,4-Dihydroxy-L-phenylalanine <=> 4,5-seco-Dopa. 3,4-Dihydroxy-L-phenylalanine + Oxygen <=> 4,5-seco-Dopa (R08836, EC 1.13.11.-). Catalysed by 4,5-DOPA dioxygenase extradiol: CH64_2045.
- Coproporphyrin III <=> Fe-coproporphyrin III. Fe-coproporphyrin III + 2 H+ <=> Coproporphyrin III + Fe2+ (R11329, EC 4.99.1.9). Catalysed by protoporphyrin/coproporphyrin ferrochelatase: hemH.
- L-Leucine <=> 4-Methyl-2-oxopentanoate. L-Leucine + 2-Oxoglutarate <=> 4-Methyl-2-oxopentanoate + L-Glutamate (R01090, EC 2.6.1.42). Catalysed by branched-chain amino acid aminotransferase: ilvE.
- Oxaloacetate <=> L-Aspartate. L-Aspartate + 2-Oxoglutarate <=> Oxaloacetate + L-Glutamate (R00355, EC 2.6.1.1). Catalysed by aspartate aminotransferase: aspC.
- Pyruvate <=> L-Alanine. L-Alanine + 2-Oxoglutarate <=> Pyruvate + L-Glutamate (R00258, EC 2.6.1.2). Catalysed by alanine-synthesizing transaminase: CH64_1205.
- N-Acetyl-L-citrulline <=> L-Citrulline. N-Acetyl-L-citrulline + H2O <=> Acetate + L-Citrulline (R09107, EC 3.5.1.16). Catalysed by acetylornithine deacetylase: argE.
- Anthraniloyl-CoA <=> 2-Methylquinolin-4-ol. Anthraniloyl-CoA + 2 Malonyl-CoA <=> 2-Methylquinolin-4-ol + 3 CO2 + 3 CoA (R12049, EC 2.3.1.-). Catalysed by acyl carrier protein: CH64_1631, CH64_1632, CH64_3409, acpP (CH64_931).
- Indoleglycerol phosphate <=> Indole. Indoleglycerol phosphate <=> Indole + D-Glyceraldehyde 3-phosphate (R02340, EC 4.2.1.20). Catalysed by tryptophan synthase alpha chain: trpA; tryptophan synthase beta chain: trpB.
- Acetate <=> Acetyl-CoA. ATP + Acetate + CoA <=> AMP + Diphosphate + Acetyl-CoA (R00235, EC 6.2.1.1). Catalysed by acetyl-CoA synthetase: acs (CH64_2908).
- CO2 <=> Formate. CO2 + Hydrogen <=> Formate (R12754, EC 1.17.98.5). Catalysed by formate dehydrogenase (hydrogenase) / hydrogen-dependent carbon dioxide reductase: CH64_16.
- 5,10-Methylenetetrahydrofolate <=> 5-Methyltetrahydrofolate. 5-Methyltetrahydrofolate + NAD+ <=> 5,10-Methylenetetrahydrofolate + NADH + H+ (R07168, EC 1.5.1.54). Catalysed by methylenetetrahydrofolate reductase (NADH): metF (CH64_2702).
- Thiamin monophosphate <=> Thiamine. Thiamin monophosphate + H2O <=> Thiamine + Orthophosphate (R02135, EC 3.1.3.1, 3.1.3.100). Catalysed by alkaline phosphatase: phoA; ribosome biogenesis GTPase / thiamine phosphate phosphatase: rsgA (CH64_2995).
- UDP-N-acetyl-alpha-D-glucosamine <=> UDP-2-acetamido-4-dehydro-2,6-dideoxyglucose. UDP-N-acetyl-alpha-D-glucosamine <=> UDP-2-acetamido-4-dehydro-2,6-dideoxyglucose + H2O (R10266, EC 4.2.1.135). Catalysed by UDP-N-acetylglucosamine 4,6-dehydratase: CH64_3625.
- 3-Ureidopropionate <=> beta-Alanine. 3-Ureidopropionate + H2O <=> beta-Alanine + CO2 + Ammonia (R00905, EC 3.5.1.6). Catalysed by beta-ureidopropionase / N-carbamoyl-L-amino-acid hydrolase: CH64_3420.
- (R)-3-Ureidoisobutyrate <=> (R)-3-Amino-2-methylpropanoate. (R)-3-Ureidoisobutyrate + H2O <=> (R)-3-Amino-2-methylpropanoate + CO2 + Ammonia (R04666, EC 3.5.1.6). Catalysed by beta-ureidopropionase / N-carbamoyl-L-amino-acid hydrolase: CH64_3420.
- L-Threonine <=> 2-Oxobutanoate. L-Threonine <=> 2-Oxobutanoate + Ammonia (R00996, EC 4.3.1.19). Catalysed by threonine dehydratase: CH64_2544, ilvA (CH64_2743).
- (Gal)1 (GlcNAc)2 (S)1 <=> (Gal)1 (GlcNAc)1 (S)1. G13074 + H2O <=> G01391 + N-Acetyl-D-glucosamine (R07809, EC 3.2.1.52). Catalysed by hexosaminidase: chb (CH64_3752).
- (Gal)1 (GlcNAc)2 (S)2 <=> (Gal)1 (GlcNAc)1 (S)1. G13073 + H2O <=> G01391 + N-Acetyl-D-glucosamine 6-sulfate (R07810, EC 3.2.1.52). Catalysed by hexosaminidase: chb.
- 7,8-Dihydroneopterin 3'-triphosphate <=> 6-Pyruvoyltetrahydropterin. 7,8-Dihydroneopterin 3'-triphosphate <=> 6-Pyruvoyltetrahydropterin + Triphosphate (R04286, EC 4.2.3.12). Catalysed by 6-pyruvoyltetrahydropterin/6-carboxytetrahydropterin synthase: queD.
- N-Acetyl-D-mannosamine <=> N-Acetyl-D-mannosamine 6-phosphate. ATP + N-Acetyl-D-mannosamine <=> ADP + N-Acetyl-D-mannosamine 6-phosphate (R02705, EC 2.7.1.60). Catalysed by N-acylmannosamine kinase: nanK (CH64_1374).
- Ammonia <=> L-Glutamine. ATP + L-Glutamate + Ammonia <=> ADP + Orthophosphate + L-Glutamine (R00253, EC 6.3.1.2). Catalysed by glutamine synthetase: glnA (CH64_2623).
- (2R)-3-Sulfolactate <=> 3-Sulfopyruvate. (2R)-3-Sulfolactate + NAD+ <=> 3-Sulfopyruvate + NADH + H+ (R07136, EC 1.1.1.37). Catalysed by malate dehydrogenase: mdh.
- 3-Oxopropanoate <=> Acetyl-CoA. 3-Oxopropanoate + CoA + NAD+ <=> Acetyl-CoA + CO2 + NADH + H+ (R00705, EC 1.2.1.18, 1.2.1.27). Catalysed by malonate-semialdehyde dehydrogenase (acetylating) / methylmalonate-semialdehyde dehydrogenase: mmsA (CH64_2444).
- 3-Oxopropanoate <=> Acetyl-CoA. 3-Oxopropanoate + CoA + NADP+ <=> Acetyl-CoA + CO2 + NADPH + H+ (R00706, EC 1.2.1.18). Catalysed by malonate-semialdehyde dehydrogenase (acetylating) / methylmalonate-semialdehyde dehydrogenase: mmsA.
- O-Phospho-L-homoserine <=> L-Threonine. O-Phospho-L-homoserine + H2O <=> L-Threonine + Orthophosphate (R01466, EC 4.2.3.1). Catalysed by threonine synthase: thrC (CH64_3224).
- Reduced FMN <=> FMN. Reduced FMN + NAD+ <=> FMN + NADH + H+ (R05705, EC 1.5.1.41). Catalysed by NAD(P)H-flavin reductase: CH64_2857.
- Ascorbate <=> L-Ascorbate 6-phosphate. Protein N(pi)-phospho-L-histidine + Ascorbate <=> Protein histidine + L-Ascorbate 6-phosphate (R07671, EC 2.7.1.194). Catalysed by ascorbate PTS system EIIA or EIIAB component: ptsN1 (CH64_1215); ascorbate PTS system EIIB component: CH64_1216; ascorbate PTS system EIIC component: CH64_1217.
- L-Ribulose 5-phosphate <=> D-Xylulose 5-phosphate (R05850, EC 5.1.3.4). Catalysed by L-ribulose-5-phosphate 4-epimerase: araD (CH64_525).
- 1-Dephospho-KDO2-lipid A <=> 1-PEtN-KDO2-lipid A. Phosphatidylethanolamine + 1-Dephospho-KDO2-lipid A <=> Diacylglycerol + 1-PEtN-KDO2-lipid A (R12202, EC 2.7.8.43). Catalysed by lipid A ethanolaminephosphotransferase: CH64_690.
- L-Serine <=> Pyruvate. L-Serine <=> Pyruvate + Ammonia (R00220, EC 4.3.1.17, 4.3.1.19). Catalysed by L-serine dehydratase: CH64_1102, CH64_846; threonine dehydratase: CH64_2544, ilvA.
- 8-Amino-7-(carboxyamino)nonanoate <=> Dethiobiotin. 8-Amino-7-(carboxyamino)nonanoate + ATP <=> Dethiobiotin + ADP + Orthophosphate (R12934, EC 6.3.3.3). Catalysed by dethiobiotin synthetase: bioD.
